# Riboflavin metabolism - Cellulomonas sp. ES6
KEGG pathway cele00740
Organism: Cellulomonas sp. ES6 (Prokaryotes > Bacteria > Actinomycetota > Cellulomonas)
Genes are placed on KEGG's reference pathway by orthology. The organism may not use every step.
Only part of this genome's gene assignments is listed here.
Class: Metabolism > Metabolism of cofactors and vitamins

Reactions:
* GTP => 2,5-Diamino-6-(5-phospho-D-ribosylamino)pyrimidin-4(3H)-one. GTP + 4 H2O <=> Formate + 2,5-Diamino-6-(5-phospho-D-ribosylamino)pyrimidin-4(3H)-one + 2 Orthophosphate (R00425, EC 3.5.4.25). Catalysed by 3,4-dihydroxy 2-butanone 4-phosphate synthase / GTP cyclohydrolase II: ribB (P9841_01155).
* 2,5-Diamino-6-(5-phospho-D-ribosylamino)pyrimidin-4(3H)-one => 5-Amino-6-(5'-phosphoribosylamino)uracil. 2,5-Diamino-6-(5-phospho-D-ribosylamino)pyrimidin-4(3H)-one + H2O <=> 5-Amino-6-(5'-phosphoribosylamino)uracil + Ammonia (R03459, EC 3.5.4.26). Catalysed by diaminohydroxyphosphoribosylaminopyrimidine deaminase / 5-amino-6-(5-phosphoribosylamino)uracil reductase: ribD (P9841_01145).
* 5-Amino-6-(5'-phosphoribosylamino)uracil => 5-Amino-6-(5'-phospho-D-ribitylamino)uracil. 5-Amino-6-(5'-phospho-D-ribitylamino)uracil + NADP+ <=> 5-Amino-6-(5'-phosphoribosylamino)uracil + NADPH + H+ (R03458, EC 1.1.1.193). Catalysed by diaminohydroxyphosphoribosylaminopyrimidine deaminase / 5-amino-6-(5-phosphoribosylamino)uracil reductase: ribD.
* D-Ribulose 5-phosphate => L-3,4-Dihydroxybutan-2-one 4-phosphate. D-Ribulose 5-phosphate <=> L-3,4-Dihydroxybutan-2-one 4-phosphate + Formate (R07281, EC 4.1.99.12). Catalysed by 3,4-dihydroxy 2-butanone 4-phosphate synthase / GTP cyclohydrolase II: ribB.
* 5-Amino-6-(1-D-ribitylamino)uracil + L-3,4-Dihydroxybutan-2-one 4-phosphate => 6,7-Dimethyl-8-(D-ribityl)lumazine. 5-Amino-6-(1-D-ribitylamino)uracil + L-3,4-Dihydroxybutan-2-one 4-phosphate <=> 6,7-Dimethyl-8-(D-ribityl)lumazine + 2 H2O + Orthophosphate (R04457, EC 2.5.1.78). Catalysed by 6,7-dimethyl-8-ribityllumazine synthase: ribH (P9841_01160).
